One subsystem of AGORA2 Pseudomonas aeruginosa SJTD 1, a genome-scale metabolic model of Pseudomonas aeruginosa SJTD 1, version 2.01: 17 reactions and 34 genes.
Reactions are grouped by the subsystem they have in other AGORA2 strains.

1. 5aizc decarboxylase, EC 4.1.1.21
   5-amino-1-(5-phospho-D-ribosyl)imidazole-4-carboxylate + H+ => 5-amino-1-(5-phospho-D-ribosyl)imidazole + CO2  (cytoplasm)
   Genes: (A214_RS05520 and A214_RS05515) or A214_RS05520 or A214_RS05515

2. Adenosine Deaminase, EC 3.5.4.4
   Adenosine + H2O + H+ => Inosine + Ammonium  (cytoplasm)
   Genes: WP_003112641.1 or A214_RS04035

3. Purine-Nucleoside Phosphorylase (Inosine), EC 2.4.2.1, 2.4.2.15
   Inosine + phosphate <=> Hypoxanthine + alpha-D-Ribose 1-phosphate  (cytoplasm)
   Genes: A214_RS03220 or WP_017148538.1

4. Purine-Nucleoside Phosphorylase (Deoxyinosine), EC 2.4.2.1, 2.4.2.4
   Deoxyinosine + phosphate <=> 2-Deoxy-D-ribose 1-phosphate + Hypoxanthine  (cytoplasm)
   Genes: A214_RS03220

5. Purine-Nucleoside Phosphorylase (Deoxyadenosine), EC 2.4.2.1
   2-deoxyadenosine + phosphate <=> 2-Deoxy-D-ribose 1-phosphate + Adenine  (cytoplasm)
   Genes: A214_RS03220

6. Purine-Nucleoside Phosphorylase (Deoxyguanosine), EC 2.4.2.1, 2.4.2.4
   Deoxyguanosine + phosphate <=> 2-Deoxy-D-ribose 1-phosphate + Guanine  (cytoplasm)
   Genes: A214_RS03220

7. Guanine Deaminase, EC 3.5.4.3
   Guanine + H2O + H+ => Ammonium + Xanthine  (cytoplasm)
   Genes: WP_003083342.1 or WP_009875664.1 or A214_RS15780 or A214_RS04105 or A214_RS04065 or A214_RS04035 or WP_003112641.1

8. xanthine phosphoribosyltransferase, EC 2.4.2.22, 2.4.2.8
   5-Phospho-alpha-D-ribose 1-diphosphate + Xanthine => Diphosphate + Xanthosine 5-phosphate  (cytoplasm)
   Genes: WP_017148586.1 or A214_RS09650 or WP_003110452.1 or A214_RS06180

9. Xanthine:NAD+ Oxidoreductase, EC 1.17.1.4
   H2O + NAD+ + Xanthine => H+ + NADH + Urate  (cytoplasm)
   Genes: A214_RS17940 or (A214_RS15790 and A214_RS15795 and A214_RS15795)

10. urate[c]:oxygen oxidoreductase, EC 1.7.3.3
   H2O + O2 + Urate => 5-Hydroxyisourate + Hydrogen peroxide  (cytoplasm)
   Genes: WP_003089494.1

11. 5-Hydroxyisourate amidohydrolase
   5-Hydroxyisourate + H2O <=> 5-Hydroxy-2-oxo-4-ureido-2,5-dihydro-1H-imidazole-5-carboxylate + H+  (cytoplasm)
   Genes: A214_RS02755 or WP_017148709.1 or A214_RS26135 or WP_017148369.1 or WP_003128956.1 or A214_RS04930

12. Purine-Nucleoside Phosphorylase (Guanosine), EC 2.4.2.1, 2.4.2.15
   Guanosine + phosphate <=> Guanine + alpha-D-Ribose 1-phosphate  (cytoplasm)
   Genes: A214_RS03220 or WP_017148538.1

13. adenosine hydrolase, EC 3.2.2.8
   Adenosine + H2O => Adenine + D-ribose  (cytoplasm)
   Genes: A214_RS04060 or WP_003099900.1 or A214_RS02600

14. Allantoate amidinohydrolase, EC 3.5.3.4
   allantoate + H2O <=> (-)-Ureidoglycolate + Urea  (cytoplasm)
   Genes: WP_003114681.1 or A214_RS15750 or WP_003091455.1

15. Ureidoglycine aminohydrolase, EC 3.5.3.26
   H2O + Ureidoglycine <=> Ammonium + (-)-Ureidoglycolate  (cytoplasm)
   Genes: WP_003118139.1 or A214_RS03325

16. 5-Nucleotidase (IMP), EC 3.1.3.5, 3.1.3.99
   H2O + IMP => Inosine + phosphate  (cytoplasm)
   Genes: WP_003118497.1

17. 5-Ureido-4-imidazole carboxylate hydrolase
   5-Ureido-4-imidazole carboxylate + H2O + 2 H+ <=> 4-Amino-5-imidazolecarboxylic acid + CO2 + Ammonium  (cytoplasm)
   Genes: A214_RS03325 or WP_003118139.1

Genes: A214_RS05520, A214_RS05515, A214_RS02755, WP_017148709.1, A214_RS26135, WP_017148369.1, WP_003128956.1, A214_RS04930, WP_003112641.1, A214_RS04035, A214_RS04060, WP_003099900.1, A214_RS02600, WP_003114681.1, A214_RS15750, WP_003091455.1, WP_003083342.1, WP_009875664.1, A214_RS15780, A214_RS04105, A214_RS04065, WP_003118497.1, A214_RS03220, WP_017148538.1, A214_RS03325, WP_003118139.1, WP_003089494.1, WP_017148586.1, A214_RS09650, WP_003110452.1, A214_RS06180, A214_RS17940, A214_RS15790, A214_RS15795

Subsystem: Purine catabolism